One subsystem of EMBL GEMs Agrobacterium fabrum str C58, a genome-scale metabolic model of Agrobacterium fabrum str C58: 20 reactions and 27 genes.
The model file names no subsystems; reactions are grouped by the subsystem or pathway that their identifiers have in BiGG, VMH, KEGG or MetaCyc, so a group may be only a fragment of its pathway.

1. Alcohol dehydrogenase (ethanol, NADP), EC 1.1.1.1, 1.1.1.184, 1.1.1.2
   Ethanol + NADP+ ⇌ Acetaldehyde + H+ + NADPH  (cytosol)
   Genes: NP_354557.2 or NP_354566.2

2. Enolase, EC 4.2.1.11
   D-Glycerate 2-phosphate ⇌ H2O + Phosphoenolpyruvate  (cytosol)
   Genes: NP_354433.1

3. Pyruvate kinase, EC 2.7.1.40
   ADP + H+ + Phosphoenolpyruvate → ATP + Pyruvate  (cytosol)
   Genes: NP_354118.2 or NP_356860.1

4. Fructose-bisphosphate aldolase, EC 4.1.2.13
   D-Fructose 1,6-bisphosphate ⇌ Dihydroxyacetone phosphate + Glyceraldehyde 3-phosphate  (cytosol)
   Genes: NP_356759.2

5. Triose-phosphate isomerase, EC 5.3.1.1
   Dihydroxyacetone phosphate ⇌ Glyceraldehyde 3-phosphate  (cytosol)
   Genes: NP_354614.1 or NP_356882.2

6. Fructose 6-phosphate aldolase, EC 4.1.2
   D-Fructose 6-phosphate ⇌ Dihydroxyacetone + Glyceraldehyde 3-phosphate  (cytosol)

7. Glyceraldehyde-3-phosphate dehydrogenase, EC 1.2.1.59
   Glyceraldehyde 3-phosphate + NAD+ + Phosphate ⇌ 3-Phospho-D-glyceroyl phosphate + H+ + NADH  (cytosol)
   Genes: NP_356884.1

8. Glyceraldehyde-3-phosphate dehydrogenase (NAD(P)+) (phosphorylating), EC 1.2.1.59
   3-Phospho-D-glyceroyl phosphate + H+ + NADPH → Glyceraldehyde 3-phosphate + NADP+ + Phosphate  (cytosol)
   Genes: NP_356884.1

9. Phosphoglycerate kinase, EC 2.7.2.3
   3-Phospho-D-glycerate + ATP ⇌ 3-Phospho-D-glyceroyl phosphate + ADP  (cytosol)
   Genes: NP_356882.2

10. Fructose-bisphosphatase, EC 3.1.3.11
   D-Fructose 1,6-bisphosphate + H2O → D-Fructose 6-phosphate + Phosphate  (cytosol)
   Genes: NP_356087.2

11. Glucose-6-phosphate isomerase, EC 5.3.1.9
   D-Glucose 6-phosphate ⇌ D-Fructose 6-phosphate  (cytosol)
   Genes: NP_353434.1

12. Hexokinase (D-glucose:ATP), EC 2.7.1.2
   ATP + D-Glucose → ADP + D-Glucose 6-phosphate + H+  (cytosol)
   Genes: NP_353219.2 or NP_356007.2 or NP_356084.2 or NP_357563.2

13. PEPCK re, EC 4.1.1.32
   GTP + Oxaloacetate → CO2 + GDP + Phosphoenolpyruvate  (cytosol)
   Genes: NP_353074.2

14. Phosphoglycerate mutase, EC 5.4.2.12
   D-Glycerate 2-phosphate ⇌ 3-Phospho-D-glycerate  (cytosol)
   Genes: NP_353780.1 or NP_356390.1 or NP_357140.1 or NP_357582.2

15. 1,4-alpha-glucan branching enzyme (glycogen -> bglycogen), EC 2.4.1.18
   Glycogen → Branching glycogen  (cytosol)
   Genes: NP_356567.1

16. Glycogen phosphorylase, EC 2.4.1.1
   Branching glycogen + Phosphate → D-Glucose 1-phosphate  (cytosol)
   Genes: NP_356566.1

17. Glucose-1-phosphate adenylyltransferase, EC 2.7.7.27
   ATP + D-Glucose 1-phosphate + H+ → ADPglucose + Diphosphate  (cytosol)
   Genes: NP_356568.1 or NP_356845.1

18. Glycogen synthase (ADPGlc), EC 2.4.1.21
   ADPglucose → ADP + Glycogen + H+  (cytosol)
   Genes: NP_355144.1 or NP_356569.1

19. Glycogen phosphorylase
   Glycogen + Phosphate → D-Glucose 1-phosphate  (cytosol)
   Genes: NP_356566.1

20. Glycogen debranching enzyme (bglycogen -> glycogen), EC 2.4.1.18
   Branching glycogen → Glycogen  (cytosol)
   Genes: NP_356571.1

Genes: NP_354557.2, NP_354566.2, NP_354433.1, NP_356759.2, NP_356087.2, NP_356884.1, NP_356567.1, NP_356566.1, NP_355144.1, NP_356569.1, NP_356571.1, NP_356568.1, NP_356845.1, NP_353219.2, NP_356007.2, NP_356084.2, NP_357563.2, NP_353074.2, NP_353434.1, NP_356882.2, NP_353780.1, NP_356390.1, NP_357140.1, NP_357582.2, NP_354118.2, NP_356860.1, NP_354614.1

Subsystem: Glycolysis / Gluconeogenesis